One subsystem of AGORA2 Escherichia coli KTE109, a genome-scale metabolic model of Escherichia coli KTE109, version 2.01: 3 reactions and 3 genes.

- ATP + Dimethylallyl diphosphate + H+ <=> Isopentenyladenosine-5-triphosphate + Diphosphate in the cytosol. 2-Isopentenyl-diphosphate:ATP delta2-isopentenyltransferase, encoded by WP_000764731.1 or WIA_RS06230.
- O-Acetyl-L-serine + trans-Zeatin <=> Acetate + H+ + Lupinate in the cytosol. O-Acetyl-L-serine acetate-lyase (adding N6-substituted adenine), encoded by WP_001109185.1.
- ADP + Dimethylallyl diphosphate + H+ <=> Isopnetenyladenosine-5-diphosphate + Diphosphate in the cytosol. 2-Isopentenyl-diphosphate:ADP delta2-isopentenyltransferase, encoded by WP_000764731.1 or WIA_RS06230.

Subsystem: Zeatin biosynthesis